Path2Models BMID000000141223: Butirosin and neomycin biosynthesis
Organism: Xenorhabdus nematophila (strain ATCC 19061 / DSM 3370 / LMG 1036 / NCIB 9965 / AN6)
3 reactions and 3 genes.
The model assigns no subsystems; reactions are grouped by the KEGG pathway of their KEGG reaction, so a group may be only a fragment of its pathway. Arrows are two-way because the pipeline did not curate directions.

1. ATP:D-glucose 6-phosphotransferase, EC 2.7.1.1, 2.7.1.2
   H(+) + beta-D-glucose 6-phosphate(2-) + ADP ⇌ ATP + D-glucopyranose  (intracellular)
   Genes: glk

2. FMNH2:NAD+ oxidoreductase, EC 1.5.1.-, 1.5.1.29, 1.5.1.39, 1.5.1.41, 1.5.1.42
   2 H(+) + NADH(2-) + flavin mononucleotide ⇌ FMNH2 + NAD(+)  (intracellular)
   Genes: fre

3. FMNH2:NADP+ oxidoreductase, EC 1.5.1.-, 1.5.1.29, 1.5.1.38, 1.5.1.39
   2 H(+) + flavin mononucleotide + NADPH ⇌ FMNH2 + NADP(+)  (intracellular)
   Genes: fre or MetaCyc_GHY4_2493_MONOMER

Genes: glk, fre, MetaCyc_GHY4_2493_MONOMER